Metabolic pathways - Streptomyces lavendulae subsp. lavendulae (part 6 of 8)
KEGG pathway slx01100
Organism: Streptomyces lavendulae subsp. lavendulae (Prokaryotes > Bacteria > Actinomycetota > Streptomyces)
The steps and any description are KEGG's general ones. This genome's genes are matched to them by orthology.

Further reactions:
* Malonyl-[acyl-carrier protein] + Hexadecanoyl-[acp] <=> 3-Oxostearoyl-[acp]. Hexadecanoyl-[acp] + Malonyl-[acyl-carrier protein] <=> 3-Oxostearoyl-[acp] + Acyl-carrier protein + CO2 (R07762, EC 2.3.1.179). Catalysed by 3-oxoacyl-[acyl-carrier-protein] synthase II: SLAV_08325, fabF2, fabF3.
* 3-Oxostearoyl-[acp] <=> (3R)-3-Hydroxyoctadecanoyl-[acyl-carrier protein]. 3-Oxostearoyl-[acp] + NADPH + H+ <=> (3R)-3-Hydroxyoctadecanoyl-[acyl-carrier protein] + NADP+ (R07763, EC 1.1.1.100). Catalysed by 3-oxoacyl-[acyl-carrier protein] reductase: bdcA, fabG5, fabG7, fabG8, fabG10, fabG13, fabG14, novJ, fabG18.
* Retinol <=> Retinal. Retinol + NAD+ <=> Retinal + NADH + H+ (R02124, EC 1.1.1.1). Catalysed by S-(hydroxymethyl)glutathione dehydrogenase / alcohol dehydrogenase: adhD (SLAV_25765), SLAV_28945; alcohol dehydrogenase, propanol-preferring: adhT1 (SLAV_33455).
* CoA <=> Acyl-carrier protein. CoA + Apo-[acyl-carrier protein] <=> Adenosine 3',5'-bisphosphate + Acyl-carrier protein (R01625, EC 2.7.8.7, 2.7.8.-). Catalysed by holo-[acyl-carrier protein] synthase: acpS2 (SLAV_15735); 4'-phosphopantetheinyl transferase: SLAV_08965, psf-1 (SLAV_09300), SLAV_10370, psf-2 (SLAV_24125), sfp1 (SLAV_39915), sfp2 (SLAV_40205).
* Acyl-carrier protein <=> Pantetheine 4'-phosphate. Acyl-carrier protein + H2O <=> Pantetheine 4'-phosphate + Apo-[acyl-carrier protein] (R01623, EC 3.1.4.14). Catalysed by [acyl-carrier-protein] phosphodiesterase: SLAV_08170.
* Hexadecanoyl-[acp] <=> Hexadecenoyl-[acyl-carrier protein]. Hexadecanoyl-[acp] + 2 Reduced ferredoxin + Oxygen + 2 H+ <=> Hexadecenoyl-[acyl-carrier protein] + 2 Oxidized ferredoxin + 2 H2O (R08161, EC 1.14.19.2). Catalysed by acyl-[acyl-carrier protein] desaturase: desA1 (SLAV_07635).
* Acetoacetyl-CoA <=> Acetoacetate. ATP + Acetoacetate + CoA <=> AMP + Diphosphate + Acetoacetyl-CoA (R01357, EC 6.2.1.16). Catalysed by acetoacetyl-CoA synthetase: acsA2 (SLAV_30785).
* Acetoacetyl-CoA <=> (S)-3-Hydroxybutanoyl-CoA. (S)-3-Hydroxybutanoyl-CoA + NADP+ <=> Acetoacetyl-CoA + NADPH + H+ (R01976, EC 1.1.1.157). Catalysed by 3-hydroxybutyryl-CoA dehydrogenase: fadB1, fadB2, paaH, fadB5, fadB6.
* (S)-3-Hydroxybutanoyl-CoA <=> (R)-3-Hydroxybutanoyl-CoA (R03276, EC 5.1.2.3). Catalysed by 3-hydroxyacyl-CoA dehydrogenase / enoyl-CoA hydratase / 3-hydroxybutyryl-CoA epimerase: fadJ1.
* Butanoyl-CoA <=> Crotonoyl-CoA. Butanoyl-CoA + NADP+ <=> Crotonoyl-CoA + NADPH + H+ (R09738, EC 1.3.1.86). Catalysed by crotonyl-CoA reductase: ccrA1 (SLAV_08020).
* Crotonoyl-CoA <=> Butanoyl-CoA. Butanoyl-CoA + NAD+ <=> Crotonoyl-CoA + NADH + H+ (R01171, EC 1.3.1.44). Catalysed by enoyl-[acyl-carrier protein] reductase / trans-2-enoyl-CoA reductase (NAD+): SLAV_36010.
* 3-Oxopropanoate <=> beta-Alanine. L-Alanine + 3-Oxopropanoate <=> Pyruvate + beta-Alanine (R00907, EC 2.6.1.18). Catalysed by beta-alanine--pyruvate transaminase: bioA2 (SLAV_34780).
* 3-Oxopropanoate <=> beta-Alanine. beta-Alanine + 2-Oxoglutarate <=> 3-Oxopropanoate + L-Glutamate (R00908, EC 2.6.1.19, 2.6.1.55). Catalysed by 4-aminobutyrate aminotransferase: argD1; 4-aminobutyrate aminotransferase / (S)-3-amino-2-methylpropionate transaminase / 5-aminovalerate transaminase: gabT; taurine---2-oxoglutarate transaminase: davT1 (SLAV_19855), davT2 (SLAV_20475).
* Propanoyl-CoA <=> Propanoyl phosphate. Propanoyl-CoA + Orthophosphate <=> Propanoyl phosphate + CoA (R00921, EC 2.3.1.8). Catalysed by phosphate acetyltransferase: pta.
* Propanoyl-CoA <=> 2-Methylacetoacetyl-CoA. Propanoyl-CoA + Acetyl-CoA <=> CoA + 2-Methylacetoacetyl-CoA (R00927, EC 2.3.1.16). Catalysed by acetyl-CoA acyltransferase: fadA2, pcaF2, paaJ2, pcaF1.
* Propanoyl-CoA <=> Enzyme N6-(S-propyldihydrolipoyl)lysine. Propanoyl-CoA + Enzyme N6-(dihydrolipoyl)lysine <=> CoA + Enzyme N6-(S-propyldihydrolipoyl)lysine (R10998, EC 2.3.1.168). Catalysed by 2-oxoisovalerate dehydrogenase E2 component (dihydrolipoyl transacylase): bkdC, pdhC.
* Fumarate <=> L-Aspartate. L-Aspartate <=> Fumarate + Ammonia (R00490, EC 4.3.1.1). Catalysed by aspartate ammonia-lyase: aspA (SLAV_34015).
* L-Glutamate <=> L-Glutamine. L-Glutamine + H2O <=> L-Glutamate + Ammonia (R00256, EC 3.5.1.2, 6.3.5.5). Catalysed by glutaminase: glsA (SLAV_16435); carbamoyl-phosphate synthase large subunit: carB; carbamoyl-phosphate synthase small subunit: carA; phosphoribosylformylglycinamidine synthase subunit PurQ / glutaminase: purQ.
* L-Glutamate <=> D-Glutamate (R00260, EC 5.1.1.3). Catalysed by glutamate racemase: yrpC (SLAV_32505).
* 2-Oxoglutarate <=> L-Glutamate. 2 L-Glutamate + NADP+ <=> L-Glutamine + 2-Oxoglutarate + NADPH + H+ (R00114, EC 1.4.1.13). Catalysed by glutamate synthase (NADPH) large chain: gltB3; glutamate synthase (NADPH) small chain: gltB2, gltB4.
* L-Glutamate <=> (S)-1-Pyrroline-5-carboxylate. (S)-1-Pyrroline-5-carboxylate + NAD+ + 2 H2O <=> L-Glutamate + NADH + H+ (R00707, EC 1.2.1.88). Catalysed by 1-pyrroline-5-carboxylate dehydrogenase: rocA1.
* 2-Oxoglutarate <=> L-Glutamate. L-Glutamate + NAD+ + H2O <=> 2-Oxoglutarate + Ammonia + NADH + H+ (R00243, EC 1.4.1.2). Catalysed by glutamate dehydrogenase: gdhB2 (SLAV_23055).
* Glyoxylate <=> 2-Hydroxy-3-oxopropanoate. 2 Glyoxylate <=> 2-Hydroxy-3-oxopropanoate + CO2 (R00013, EC 4.1.1.47). Catalysed by tartronate-semialdehyde synthase: gcl (SLAV_08795).
* (4R)-4-Hydroxy-2-oxoglutarate <=> L-erythro-4-Hydroxyglutamate. L-erythro-4-Hydroxyglutamate + 2-Oxoglutarate <=> (4R)-4-Hydroxy-2-oxoglutarate + L-Glutamate (R05052, EC 2.6.1.1). Catalysed by aspartate aminotransferase: SLAV_16055; aspartate aminotransferase: aspC2.
* L-erythro-4-Hydroxyglutamate <=> L-1-Pyrroline-3-hydroxy-5-carboxylate. L-1-Pyrroline-3-hydroxy-5-carboxylate + NAD+ + 2 H2O <=> L-erythro-4-Hydroxyglutamate + NADH + H+ (R04444, EC 1.2.1.88). Catalysed by 1-pyrroline-5-carboxylate dehydrogenase: rocA1.
* L-erythro-4-Hydroxyglutamate <=> L-1-Pyrroline-3-hydroxy-5-carboxylate. L-1-Pyrroline-3-hydroxy-5-carboxylate + NADP+ + 2 H2O <=> L-erythro-4-Hydroxyglutamate + NADPH + H+ (R04445, EC 1.2.1.88). Catalysed by 1-pyrroline-5-carboxylate dehydrogenase: rocA1.
* L-erythro-4-Hydroxyglutamate <=> L-4-Hydroxyglutamate semialdehyde. L-erythro-4-Hydroxyglutamate + NADH + H+ <=> L-4-Hydroxyglutamate semialdehyde + NAD+ + H2O (R05051, EC 1.2.1.88). Catalysed by 1-pyrroline-5-carboxylate dehydrogenase: rocA1.
* Glyoxylate <=> Glycolate. Glycolate + Acceptor <=> Glyoxylate + Reduced acceptor (R00476, EC 1.1.99.14). Catalysed by glycolate dehydrogenase FAD-linked subunit: SLAV_06750, SLAV_23370.
* Hydroxypyruvate <=> 2-Hydroxy-3-oxopropanoate (R01394, EC 5.3.1.22). Catalysed by hydroxypyruvate isomerase: hyi (SLAV_08775).
* Glycine <=> L-2-Amino-3-oxobutanoic acid. Acetyl-CoA + Glycine <=> CoA + L-2-Amino-3-oxobutanoic acid (R00371, EC 2.3.1.29). Catalysed by glycine C-acetyltransferase: kbl (SLAV_32720).
* Glycine <=> L-Threonine. L-Threonine <=> Glycine + Acetaldehyde (R00751, EC 4.1.2.48). Catalysed by threonine aldolase: ltaE2 (SLAV_32320).
* L-Threonine <=> L-2-Amino-3-oxobutanoic acid. L-Threonine + NAD+ <=> L-2-Amino-3-oxobutanoic acid + NADH + H+ (R01465, EC 1.1.1.103). Catalysed by threonine 3-dehydrogenase: tdh (SLAV_32715).
* Acetate <=> Acetyl-CoA. ATP + Acetate + CoA <=> ADP + Acetyl-CoA + Orthophosphate (R00229, EC 6.2.1.13). Catalysed by acetate---CoA ligase (ADP-forming): SLAV_16805.
* Acetate <=> Acetyl adenylate. ATP + Acetate <=> Diphosphate + Acetyl adenylate (R00316, EC 6.2.1.1). Catalysed by acetyl-CoA synthetase: acsA1.
* Acetyl adenylate <=> Acetyl-CoA. Acetyl adenylate + CoA <=> AMP + Acetyl-CoA (R00236, EC 6.2.1.1). Catalysed by acetyl-CoA synthetase: acsA1.
* Acetaldehyde <=> Acetate. Acetaldehyde + NAD+ + H2O <=> Acetate + NADH + H+ (R00710, EC 1.2.1.3). Catalysed by aldehyde dehydrogenase (NAD+): aldA, yfmT, geoB, ald2, puuC.
* Acetaldehyde <=> Acetate. Acetaldehyde + NADP+ + H2O <=> Acetate + NADPH + H+ (R00711, EC 1.2.1.-). Catalysed by aldehyde dehydrogenase: thcA (SLAV_31940).
* Acetyl phosphate <=> Acetate. Acetyl phosphate + H2O <=> Acetate + Orthophosphate (R00317, EC 3.6.1.7). Catalysed by acylphosphatase: acyP (SLAV_11805).
* Pyruvate <=> (R)-Lactate. (R)-Lactate + Acceptor <=> Pyruvate + Reduced acceptor (R00297, EC 1.1.99.6). Catalysed by D-lactate dehydrogenase: SLAV_32055.
* Pyruvate <=> (R)-Lactate. (R)-Lactate + NAD+ <=> Pyruvate + NADH + H+ (R00704, EC 1.1.1.28). Catalysed by D-lactate dehydrogenase: ldhA (SLAV_26610).
* Pyruvate <=> L-Cysteine. L-Cysteine + H2O <=> Hydrogen sulfide + Pyruvate + Ammonia (R00782, EC 4.4.1.1, 4.4.1.28). Catalysed by cystathionine gamma-lyase: metB2; L-cysteine desulfidase: sbnA3.
* L-Cystine <=> Thiocysteine. L-Cystine + H2O <=> Pyruvate + Ammonia + Thiocysteine (R02408, EC 4.4.1.1). Catalysed by cystathionine gamma-lyase: metB2.
* L-Cysteate <=> 3-Sulfopyruvate. L-Cysteate + 2-Oxoglutarate <=> 3-Sulfopyruvate + L-Glutamate (R02433, EC 2.6.1.1). Catalysed by aspartate aminotransferase: SLAV_16055; aspartate aminotransferase: aspC2.
* D-Alanine <=> D-Alanyl-D-alanine. ATP + 2 D-Alanine <=> ADP + Orthophosphate + D-Alanyl-D-alanine (R01150, EC 6.3.2.4). Catalysed by D-alanine-D-alanine ligase: ddl1 (SLAV_11895).
* Pyruvate <=> Mercaptopyruvate. Mercaptopyruvate + Thioredoxin <=> Hydrogen sulfide + Pyruvate + Thioredoxin disulfide (R03105, EC 2.8.1.2). Catalysed by thiosulfate/3-mercaptopyruvate sulfurtransferase: sseA1 (SLAV_10595), sseA2 (SLAV_13180), cysA2 (SLAV_17855).
* Pyruvate <=> Acetate. Pyruvate + Ubiquinone + H2O <=> Acetate + Ubiquinol + CO2 (R03145, EC 1.2.5.1). Catalysed by pyruvate dehydrogenase (quinone): poxB1 (SLAV_01380), poxB2 (SLAV_09485).
* 3-Sulfinylpyruvate <=> 3-Sulfino-L-alanine. 3-Sulfino-L-alanine + 2-Oxoglutarate <=> 3-Sulfinylpyruvate + L-Glutamate (R02619, EC 2.6.1.1). Catalysed by aspartate aminotransferase: SLAV_16055; aspartate aminotransferase: aspC2.
* L-Cysteine + [Enzyme]-cysteine <=> [Enzyme]-S-sulfanylcysteine. [Enzyme]-cysteine + L-Cysteine <=> [Enzyme]-S-sulfanylcysteine + L-Alanine (R07460, EC 2.8.1.7). Catalysed by cysteine desulfurase: iscS (SLAV_12345), nifS (SLAV_26440).
* 3-Sulfino-L-alanine <=> Hypotaurine. 3-Sulfino-L-alanine <=> Hypotaurine + CO2 (R02466, EC 4.1.1.15). Catalysed by glutamate decarboxylase: gadB.
* Taurine <=> L-Cysteate. L-Cysteate <=> Taurine + CO2 (R01682, EC 4.1.1.15). Catalysed by glutamate decarboxylase: gadB.
* Taurine <=> Sulfoacetaldehyde. Taurine + 2-Oxoglutarate <=> Sulfoacetaldehyde + L-Glutamate (R01684, EC 2.6.1.55). Catalysed by taurine---2-oxoglutarate transaminase: davT1, davT2.
* Mercaptopyruvate <=> L-Cysteine. L-Cysteine + 2-Oxoglutarate <=> Mercaptopyruvate + Glutamate (R00896, EC 2.6.1.1). Catalysed by aspartate aminotransferase: SLAV_16055; aspartate aminotransferase: aspC2.
* Phosphoenolpyruvate <=> Pyruvate. Nucleoside triphosphate + Pyruvate <=> NDP + Phosphoenolpyruvate (R02320, EC 2.7.1.40). Catalysed by pyruvate kinase: pyk1, pyk2.
* Phosphoenolpyruvate <=> Enolpyruvoyl-2-diphospho-5'-guanosine. Phosphoenolpyruvate + GTP <=> Enolpyruvoyl-2-diphospho-5'-guanosine + Diphosphate (R12646, EC 2.7.7.105). Catalysed by 2-phospho-L-lactate/phosphoenolpyruvate guanylyltransferase: cofC2.
* Enolpyruvoyl-2-diphospho-5'-guanosine <=> Dehydro coenzyme F420-0. Enolpyruvoyl-2-diphospho-5'-guanosine + 7,8-Didemethyl-8-hydroxy-5-deazariboflavin <=> GMP + Dehydro coenzyme F420-0 (R12648, EC 2.7.8.28). Catalysed by LPPG:FO 2-phospho-L-lactate transferase: cofD.
* Dehydro coenzyme F420-0 <=> Coenzyme F420-0. Coenzyme F420-0 + FMN <=> Dehydro coenzyme F420-0 + Reduced FMN (R12720, EC 1.3.8.17). Catalysed by dehydro coenzyme F420 reductase / coenzyme F420-0:L-glutamate ligase / coenzyme F420-1:gamma-L-glutamate ligase: fbiB2.
* Oxaloacetate <=> L-Aspartate. L-Aspartate + H2O + Oxygen <=> Oxaloacetate + Ammonia + Hydrogen peroxide (R00357, EC 1.4.3.16). Catalysed by L-aspartate oxidase: nadB.
* 2-Oxoglutarate <=> Succinyl-CoA. 2-Oxoglutarate + CoA + NAD+ <=> Succinyl-CoA + CO2 + NADH + H+ (R08549, EC 1.2.1.105). Catalysed by dihydrolipoyl dehydrogenase: pdhD, lpdC; multifunctional 2-oxoglutarate metabolism enzyme: kgd.
* D-Glutamate <=> D-Glutamine. D-Glutamine + H2O <=> D-Glutamate + Ammonia (R01579, EC 3.5.1.2). Catalysed by glutaminase: glsA; phosphoribosylformylglycinamidine synthase subunit PurQ / glutaminase: purQ.
* (3S)-Citramalyl-CoA <=> (S)-2-Methylmalate. Succinyl-CoA + (S)-2-Methylmalate <=> Succinate + (3S)-Citramalyl-CoA (R03154, EC 2.8.3.22). Catalysed by itaconate CoA-transferase: frc2 (SLAV_28870).
* trans,trans-Farnesyl diphosphate <=> (1E,4S,5E,7R)-Germacra-1(10),5-dien-11-ol. trans,trans-Farnesyl diphosphate + H2O <=> (1E,4S,5E,7R)-Germacra-1(10),5-dien-11-ol + Diphosphate (R07647, EC 4.2.3.22). Catalysed by germacradienol/geosmin synthase: cyc1 (SLAV_09415).
* 2-Methylpropanoyl-CoA <=> 2-Methylprop-2-enoyl-CoA. 2-Methylpropanoyl-CoA + Acceptor <=> 2-Methylprop-2-enoyl-CoA + Reduced acceptor (R02661, EC 1.3.8.5, 1.3.8.7). Catalysed by acyl-CoA dehydrogenase: SLAV_03290, bbsG1, bbsG2, acrC9; short-chain 2-methylacyl-CoA dehydrogenase: mmgC10 (SLAV_23940).
* 2-Methylprop-2-enoyl-CoA <=> (S)-3-Hydroxyisobutyryl-CoA. 2-Methylprop-2-enoyl-CoA + H2O <=> (S)-3-Hydroxyisobutyryl-CoA (R04224, EC 4.2.1.17). Catalysed by enoyl-CoA hydratase: echA3, echA5; 3-hydroxyacyl-CoA dehydrogenase / enoyl-CoA hydratase / 3-hydroxybutyryl-CoA epimerase: fadJ1.
* (S)-3-Hydroxyisobutyrate <=> (S)-Methylmalonate semialdehyde. (S)-3-Hydroxyisobutyrate + NAD+ <=> (S)-Methylmalonate semialdehyde + NADH + H+ (R05066, EC 1.1.1.31). Catalysed by 3-hydroxyisobutyrate dehydrogenase: mmsB2 (SLAV_34390).
* (S)-Methylmalonate semialdehyde <=> Propanoyl-CoA. (S)-Methylmalonate semialdehyde + CoA + NAD+ <=> Propanoyl-CoA + CO2 + NADH + H+ (R00935, EC 1.2.1.27). Catalysed by malonate-semialdehyde dehydrogenase (acetylating) / methylmalonate-semialdehyde dehydrogenase: mmsA.
* (S)-Methylmalonate semialdehyde <=> Methylmalonate. (S)-Methylmalonate semialdehyde + NAD+ + H2O <=> Methylmalonate + NADH + H+ (R03869, EC 1.2.1.3). Catalysed by aldehyde dehydrogenase (NAD+): aldA, yfmT, geoB, ald2, puuC.
* (S)-Methylmalonate semialdehyde <=> L-3-Aminoisobutanoate. L-Alanine + (S)-Methylmalonate semialdehyde <=> Pyruvate + L-3-Aminoisobutanoate (R04187, EC 2.6.1.18). Catalysed by beta-alanine--pyruvate transaminase: bioA2.
* (S)-Methylmalonate semialdehyde <=> L-3-Aminoisobutanoate. L-3-Aminoisobutanoate + 2-Oxoglutarate <=> (S)-Methylmalonate semialdehyde + L-Glutamate (R04188, EC 2.6.1.22). Catalysed by 4-aminobutyrate aminotransferase / (S)-3-amino-2-methylpropionate transaminase / 5-aminovalerate transaminase: gabT.
* 2-Methylpropanoyl-CoA <=> [Dihydrolipoyllysine-residue (2-methylpropanoyl)transferase] S-(2-methylpropanoyl)dihydrolipoyllysine. 2-Methylpropanoyl-CoA + Enzyme N6-(dihydrolipoyl)lysine <=> CoA + [Dihydrolipoyllysine-residue (2-methylpropanoyl)transferase] S-(2-methylpropanoyl)dihydrolipoyllysine (R02662, EC 2.3.1.168). Catalysed by 2-oxoisovalerate dehydrogenase E2 component (dihydrolipoyl transacylase): bkdC, pdhC.
* Phenylpyruvate <=> 2-Hydroxyphenylacetate. Phenylpyruvate + Oxygen <=> 2-Hydroxyphenylacetate + CO2 (R01372, EC 1.13.11.27). Catalysed by 4-hydroxyphenylpyruvate dioxygenase: hpd.
* 2-Phenylacetamide <=> Phenylacetic acid. 2-Phenylacetamide + H2O <=> Phenylacetic acid + Ammonia (R02540, EC 3.5.1.4). Catalysed by amidase: atzE (SLAV_01750), gatA1 (SLAV_06065), nylA (SLAV_06875), aam1 (SLAV_07925), aam2 (SLAV_35330), aam3 (SLAV_35390).
* Maleylpyruvate <=> 3-Fumarylpyruvate (R03868, EC 5.2.1.4). Catalysed by maleylpyruvate isomerase: SLAV_27765.
* L-Phenylalanine <=> 2-Phenylacetamide. L-Phenylalanine + Oxygen <=> 2-Phenylacetamide + CO2 (R00698, EC 1.11.1.21). Catalysed by catalase-peroxidase: katG1 (SLAV_05025), katG2 (SLAV_34520).
* L-Tyrosine + 3,4-Dihydroxy-L-phenylalanine <=> Dopaquinone. 3,4-Dihydroxy-L-phenylalanine + L-Tyrosine + Oxygen <=> Dopaquinone + 3,4-Dihydroxy-L-phenylalanine + H2O (R02078, EC 1.14.18.1). Catalysed by tyrosinase: melC1, melC2, melC3, melC4.
* Mandelonitrile <=> Prunasin. Prunasin + H2O <=> Mandelonitrile + D-Glucose (R02558, EC 3.2.1.21). Catalysed by beta-glucosidase: bglB (SLAV_25300); beta-glucosidase: SLAV_03425, bglA (SLAV_36880).
* Prunasin <=> Amygdalin. Prunasin + D-Glucose <=> Amygdalin + H2O (R02985, EC 3.2.1.21). Catalysed by beta-glucosidase: bglB; beta-glucosidase: SLAV_03425, bglA.
* Quercetin <=> Isoquercitrin. Isoquercitrin + H2O <=> Quercetin + beta-D-Glucose (R13065, EC 3.2.1.21). Catalysed by beta-glucosidase: bglB; beta-glucosidase: SLAV_03425, bglA.
* 4-Coumaryl alcohol <=> p-Hydroxyphenyl lignin (R04007, EC 1.11.1.21). Catalysed by catalase-peroxidase: katG1, katG2.
* Coniferyl alcohol <=> Guaiacyl lignin (R02596, EC 1.11.1.21). Catalysed by catalase-peroxidase: katG1, katG2.
* Sinapyl alcohol <=> Syringyl lignin (R03919, EC 1.11.1.21). Catalysed by catalase-peroxidase: katG1, katG2.
* Itaconate <=> Itaconyl-CoA. ATP + Itaconate + CoA <=> ADP + Orthophosphate + Itaconyl-CoA (R02404, EC 6.2.1.5). Catalysed by succinyl-CoA synthetase alpha subunit: sucD; succinyl-CoA synthetase beta subunit: sucC.
* Itaconate <=> Itaconyl-CoA. Succinyl-CoA + Itaconate <=> Succinate + Itaconyl-CoA (R02407, EC 2.8.3.-). Catalysed by itaconate CoA-transferase: frc2.
* 2-Deoxy-5-keto-D-gluconic acid 6-phosphate <=> 2-Deoxy-5-keto-D-gluconic acid. 2-Deoxy-5-keto-D-gluconic acid + ATP <=> 2-Deoxy-5-keto-D-gluconic acid 6-phosphate + ADP (R05661, EC 2.7.1.92). Catalysed by 5-dehydro-2-deoxygluconokinase: iolC (SLAV_24085).
* D-Fructose 6-phosphate <=> D-Fructose 1,6-bisphosphate. Diphosphate + D-Fructose 6-phosphate <=> Orthophosphate + D-Fructose 1,6-bisphosphate (R00764, EC 2.7.1.90). Catalysed by ATP-dependent phosphofructokinase / diphosphate-dependent phosphofructokinase: pfp1, pfkA1, pfp2.
* GTP <=> Guanosine 3'-diphosphate 5'-triphosphate. ATP + GTP <=> AMP + Guanosine 3'-diphosphate 5'-triphosphate (R00429, EC 2.7.6.5). Catalysed by GTP diphosphokinase / guanosine-3',5'-bis(diphosphate) 3'-diphosphatase: relA1 (SLAV_10935), relA2 (SLAV_29935).
* Guanosine 3'-diphosphate 5'-triphosphate <=> Guanosine 3',5'-bis(diphosphate). Guanosine 3'-diphosphate 5'-triphosphate + H2O <=> Guanosine 3',5'-bis(diphosphate) + Orthophosphate (R03409, EC 3.6.1.11, 3.6.1.40). Catalysed by exopolyphosphatase / guanosine-5'-triphosphate,3'-diphosphate pyrophosphatase: ppx (SLAV_21360), gppA (SLAV_22595).
* Guanosine 3',5'-bis(diphosphate) <=> GDP. Guanosine 3',5'-bis(diphosphate) + H2O <=> GDP + Diphosphate (R00336, EC 3.1.7.2). Catalysed by GTP diphosphokinase / guanosine-3',5'-bis(diphosphate) 3'-diphosphatase: relA1, relA2.
* GDP <=> GTP. GTP + Pyruvate <=> GDP + Phosphoenolpyruvate (R00430, EC 2.7.1.40). Catalysed by pyruvate kinase: pyk1, pyk2.
* GTP <=> 3',5'-Cyclic GMP. GTP <=> 3',5'-Cyclic GMP + Diphosphate (R00434, EC 4.6.1.1). Catalysed by adenylate cyclase: SLAV_14900.
* Guanine <=> GMP. GMP + Diphosphate <=> Guanine + 5-Phospho-alpha-D-ribose 1-diphosphate (R01229, EC 2.4.2.8). Catalysed by hypoxanthine phosphoribosyltransferase: hpt (SLAV_21000).
* Xanthine <=> Xanthosine 5'-phosphate. Xanthosine 5'-phosphate + Diphosphate <=> Xanthine + 5-Phospho-alpha-D-ribose 1-diphosphate (R02142, EC 2.4.2.8). Catalysed by hypoxanthine phosphoribosyltransferase: hpt.
* Xanthosine 5'-phosphate <=> Xanthosine. Xanthosine 5'-phosphate + H2O <=> Xanthosine + Orthophosphate (R02719, EC 3.1.3.5). Catalysed by 5'-nucleotidase: yhcR1, yhcR2; 5'-nucleotidase: nagD; 5'/3'-nucleotidase: surE.
* Xanthosine <=> Xanthine. Xanthosine + Orthophosphate <=> Xanthine + alpha-D-Ribose 1-phosphate (R02297, EC 2.4.2.1). Catalysed by purine-nucleoside phosphorylase: punA.
* dGTP <=> dGMP. dGTP + H2O <=> dGMP + Diphosphate (R01855, EC 3.6.1.-). Catalysed by XTP/dITP diphosphohydrolase: rdgB (SLAV_23490).
* dGTP <=> Deoxyguanosine. dGTP + H2O <=> Deoxyguanosine + Triphosphate (R01856, EC 3.1.5.1). Catalysed by dGTPase: dgt (SLAV_25045).
* Deoxyguanosine <=> dGMP. dGMP + H2O <=> Deoxyguanosine + Orthophosphate (R01968, EC 3.1.3.5). Catalysed by 5'-nucleotidase: yhcR1, yhcR2; 5'-nucleotidase: nagD; 5'/3'-nucleotidase: surE.
* Deoxyguanosine <=> Guanine. Deoxyguanosine + Orthophosphate <=> Guanine + 2-Deoxy-D-ribose 1-phosphate (R01969, EC 2.4.2.1). Catalysed by purine-nucleoside phosphorylase: punA.
* Tetrahydrofolate <=> 10-Formyltetrahydrofolate. 10-Formyltetrahydrofolate + H2O <=> Formate + Tetrahydrofolate (R00944, EC 3.5.1.10). Catalysed by formyltetrahydrofolate deformylase: purU (SLAV_17005).
* Folinic acid <=> 5,10-Methenyltetrahydrofolate. ATP + Folinic acid + H+ <=> ADP + Orthophosphate + 5,10-Methenyltetrahydrofolate (R02301, EC 6.3.3.2). Catalysed by 5-formyltetrahydrofolate cyclo-ligase: SLAV_22190.
* Tetrahydrofolate <=> 10-Formyltetrahydrofolate. L-Methionyl-tRNA + 10-Formyltetrahydrofolate <=> Tetrahydrofolate + N-Formylmethionyl-tRNA (R03940, EC 2.1.2.9). Catalysed by methionyl-tRNA formyltransferase: fmt1 (SLAV_30160).
* Tetrahydrofolate <=> 5,10-Methenyltetrahydrofolate. 5'-Phosphoribosylglycinamide + 5,10-Methenyltetrahydrofolate + H2O <=> 5'-Phosphoribosyl-N-formylglycinamide + Tetrahydrofolate (R04326, EC 2.1.2.2). Catalysed by phosphoribosylglycinamide formyltransferase 1: purN.
* Thiosulfate <=> Sulfite. Thiosulfate + Cyanide ion <=> Sulfite + Thiocyanate (R01931, EC 2.8.1.1). Catalysed by thiosulfate/3-mercaptopyruvate sulfurtransferase: sseA1, sseA2, cysA2.
* Adenylyl sulfate <=> P1,P4-Bis(5'-adenosyl)tetraphosphate. Adenylyl sulfate + ATP <=> Sulfate + P1,P4-Bis(5'-adenosyl)tetraphosphate (R01618, EC 2.7.7.53). Catalysed by ATP adenylyltransferase: SLAV_29845.
* AMP <=> Adenosine. ATP + Adenosine <=> ADP + AMP (R00185, EC 2.7.1.20). Catalysed by adenosine kinase: adoK1 (SLAV_09145), adoK2 (SLAV_26435), adoK3 (SLAV_40460).
* Adenosine <=> Adenine. Adenosine + Orthophosphate <=> Adenine + alpha-D-Ribose 1-phosphate (R01561, EC 2.4.2.1). Catalysed by purine-nucleoside phosphorylase: punA; purine-nucleoside/S-methyl-5'-thioadenosine phosphorylase / adenosine deaminase: yfiH.
* AMP <=> Adenine. AMP + Diphosphate <=> Adenine + 5-Phospho-alpha-D-ribose 1-diphosphate (R00190, EC 2.4.2.7). Catalysed by adenine phosphoribosyltransferase: apt (SLAV_29930).
* P1,P4-Bis(5'-adenosyl)tetraphosphate <=> ADP. ADP + ATP <=> Orthophosphate + P1,P4-Bis(5'-adenosyl)tetraphosphate (R00126, EC 2.7.7.53). Catalysed by ATP adenylyltransferase: SLAV_29845.
* ATP <=> 3',5'-Cyclic AMP. ATP <=> 3',5'-Cyclic AMP + Diphosphate (R00089, EC 4.6.1.1). Catalysed by adenylate cyclase: SLAV_14900.
* 3',5'-Cyclic AMP <=> AMP. 3',5'-Cyclic AMP + H2O <=> AMP (R00191, EC 3.1.4.53). Catalysed by 3',5'-cyclic-AMP phosphodiesterase: cpdA (SLAV_06015).
* dATP <=> dADP. dATP + Pyruvate <=> dADP + Phosphoenolpyruvate (R01138, EC 2.7.1.40). Catalysed by pyruvate kinase: pyk1, pyk2.
* dADP <=> dAMP. ATP + dAMP <=> ADP + dADP (R01547, EC 2.7.4.3). Catalysed by adenylate kinase: adk1, adk2.
* dAMP <=> Deoxyadenosine. dAMP + H2O <=> Deoxyadenosine + Orthophosphate (R02088, EC 3.1.3.5). Catalysed by 5'-nucleotidase: yhcR1, yhcR2; 5'-nucleotidase: nagD; 5'/3'-nucleotidase: surE.
* Deoxyadenosine <=> Deoxyinosine. Deoxyadenosine + H2O <=> Deoxyinosine + Ammonia (R02556, EC 3.5.4.4). Catalysed by adenosine deaminase: SLAV_15035, SLAV_16060.
* Deoxyadenosine <=> Adenine. Deoxyadenosine + Orthophosphate <=> Adenine + 2-Deoxy-D-ribose 1-phosphate (R02557, EC 2.4.2.1). Catalysed by purine-nucleoside phosphorylase: punA.
* Methanesulfonic acid <=> Sulfite. Methanesulfonic acid + Reduced FMN + Oxygen <=> FMN + Sulfite + H2O + Formaldehyde (R10206, EC 1.14.14.34, 1.14.14.5). Catalysed by FMN reductase: ssuE (SLAV_10300), SLAV_36050; alkanesulfonate monooxygenase: ssuD2 (SLAV_31690), ssuD3 (SLAV_32080).
* L-Methionine <=> Methanethiol. L-Methionine + H2O <=> Methanethiol + Ammonia + 2-Oxobutanoate (R00654, EC 4.4.1.11). Catalysed by methionine-gamma-lyase: mdeA (SLAV_09185).
* Cob(I)yrinate a,c diamide <=> Adenosyl cobyrinate a,c diamide. Cob(I)yrinate a,c diamide + ATP <=> Adenosyl cobyrinate a,c diamide + Triphosphate (R05220, EC 2.5.1.17). Catalysed by cob(I)alamin adenosyltransferase: SLAV_12865; cob(I)alamin adenosyltransferase: cobO.
* 1-(5'-Phosphoribosyl)-5-amino-4-imidazolecarboxamide <=> 5-Amino-4-imidazolecarboxyamide. 1-(5'-Phosphoribosyl)-5-amino-4-imidazolecarboxamide + Diphosphate <=> 5-Amino-4-imidazolecarboxyamide + 5-Phospho-alpha-D-ribose 1-diphosphate (R04378, EC 2.4.2.7). Catalysed by adenine phosphoribosyltransferase: apt.
* Inosine <=> Hypoxanthine. Inosine + H2O <=> Hypoxanthine + D-Ribose (R01770, EC 3.2.2.2). Catalysed by inosine/uridine nucleosidase: rihA (SLAV_35165).
* Hypoxanthine <=> Deoxyinosine. Deoxyinosine + Orthophosphate <=> Hypoxanthine + 2-Deoxy-D-ribose 1-phosphate (R02748, EC 2.4.2.1). Catalysed by purine-nucleoside phosphorylase: punA.
* IMP <=> Hypoxanthine. IMP + Diphosphate <=> Hypoxanthine + 5-Phospho-alpha-D-ribose 1-diphosphate (R01132, EC 2.4.2.8). Catalysed by hypoxanthine phosphoribosyltransferase: hpt.
* IMP <=> GMP. IMP + Ammonia + NADP+ <=> GMP + NADPH + H+ (R01134, EC 1.7.1.7). Catalysed by GMP reductase: guaB5 (SLAV_30360).
* Dimethylallyl diphosphate <=> tRNA containing 6-isopentenyladenosine. Dimethylallyl diphosphate + tRNA adenine <=> Diphosphate + tRNA containing 6-isopentenyladenosine (R01122, EC 2.5.1.75). Catalysed by tRNA dimethylallyltransferase: miaA (SLAV_10950).
* 3-Methyl-2-oxobutanoic acid <=> L-Valine. L-Valine + Pyruvate <=> 3-Methyl-2-oxobutanoic acid + L-Alanine (R01215, EC 2.6.1.66). Catalysed by alanine-synthesizing transaminase: alaA.
* 3-Methyl-2-oxobutanoic acid <=> L-Valine. L-Valine + H2O + NAD+ <=> 3-Methyl-2-oxobutanoic acid + Ammonia + NADH + H+ (R01434, EC 1.4.1.23). Catalysed by valine dehydrogenase (NAD+): vdh2 (SLAV_18280).
* 3-Methyl-2-oxobutanoic acid <=> [Dihydrolipoyllysine-residue (2-methylpropanoyl)transferase] S-(2-methylpropanoyl)dihydrolipoyllysine. 3-Methyl-2-oxobutanoic acid + Enzyme N6-(lipoyl)lysine <=> [Dihydrolipoyllysine-residue (2-methylpropanoyl)transferase] S-(2-methylpropanoyl)dihydrolipoyllysine + CO2 (R01701, EC 1.2.4.4). Catalysed by 2-oxoisovalerate dehydrogenase E1 component subunit alpha: bkdA1, bkdA2; 2-oxoisovalerate dehydrogenase E1 component subunit beta: bkdB1, bkdB2.
* 2-Oxobutanoate <=> 2-(alpha-Hydroxypropyl)thiamine diphosphate. 2-Oxobutanoate + Thiamin diphosphate <=> 2-(alpha-Hydroxypropyl)thiamine diphosphate + CO2 (R10996, EC 1.2.4.4). Catalysed by 2-oxoisovalerate dehydrogenase E1 component subunit alpha: bkdA1, bkdA2; 2-oxoisovalerate dehydrogenase E1 component subunit beta: bkdB1, bkdB2.
* 2-(alpha-Hydroxypropyl)thiamine diphosphate <=> Enzyme N6-(S-propyldihydrolipoyl)lysine. 2-(alpha-Hydroxypropyl)thiamine diphosphate + Enzyme N6-(lipoyl)lysine <=> Enzyme N6-(S-propyldihydrolipoyl)lysine + Thiamin diphosphate (R10997, EC 1.2.4.4). Catalysed by 2-oxoisovalerate dehydrogenase E1 component subunit alpha: bkdA1, bkdA2; 2-oxoisovalerate dehydrogenase E1 component subunit beta: bkdB1, bkdB2.
* (S)-3-Methyl-2-oxopentanoic acid <=> [Dihydrolipoyllysine-residue (2-methylpropanoyl)transferase] S-(2-methylbutanoyl)dihydrolipoyllysine. (S)-3-Methyl-2-oxopentanoic acid + Enzyme N6-(lipoyl)lysine <=> [Dihydrolipoyllysine-residue (2-methylpropanoyl)transferase] S-(2-methylbutanoyl)dihydrolipoyllysine + CO2 (R04225, EC 1.2.4.4). Catalysed by 2-oxoisovalerate dehydrogenase E1 component subunit alpha: bkdA1, bkdA2; 2-oxoisovalerate dehydrogenase E1 component subunit beta: bkdB1, bkdB2.
* (S)-2-Methylbutanoyl-CoA <=> [Dihydrolipoyllysine-residue (2-methylpropanoyl)transferase] S-(2-methylbutanoyl)dihydrolipoyllysine. (S)-2-Methylbutanoyl-CoA + Enzyme N6-(dihydrolipoyl)lysine <=> CoA + [Dihydrolipoyllysine-residue (2-methylpropanoyl)transferase] S-(2-methylbutanoyl)dihydrolipoyllysine (R03174, EC 2.3.1.168). Catalysed by 2-oxoisovalerate dehydrogenase E2 component (dihydrolipoyl transacylase): bkdC, pdhC.
* D-Fructose <=> D-Fructose 6-phosphate. ATP + D-Fructose <=> ADP + D-Fructose 6-phosphate (R00760, EC 2.7.1.4). Catalysed by fructokinase: kdgK3 (SLAV_27785), gmuE (SLAV_34205).
* D-Fructose 1-phosphate <=> Glycerone phosphate. D-Fructose 1-phosphate <=> Glycerone phosphate + D-Glyceraldehyde (R02568, EC 4.1.2.13). Catalysed by fructose-bisphosphate aldolase, class II: fbaA1, fba, kbaY, fbaA2.
* D-Fructose 1-phosphate <=> D-Fructose 1,6-bisphosphate. ATP + D-Fructose 1-phosphate <=> ADP + D-Fructose 1,6-bisphosphate (R13203, EC 2.7.1.56). Catalysed by 1-phosphofructokinase: lacC3 (SLAV_21990).
* D-Mannose <=> D-Mannose 6-phosphate. Protein N(pi)-phospho-L-histidine + D-Mannose <=> Protein histidine + D-Mannose 6-phosphate (R02630, EC 2.7.1.191). Catalysed by mannose PTS system EIIBCA component: manP (SLAV_22925).
* alpha-D-Glucose <=> beta-D-Glucose (R01602, EC 5.1.3.3). Catalysed by aldose 1-epimerase: SLAV_20315, galM.
* beta-D-Glucose <=> beta-D-Glucose 6-phosphate. ATP + beta-D-Glucose <=> ADP + beta-D-Glucose 6-phosphate (R01600, EC 2.7.1.2). Catalysed by glucokinase: glkA1, glkA2, glkA3, glkA4, glkA5, glkA6.
* beta-D-Glucose <=> beta-D-Glucose 6-phosphate. Polyphosphate + beta-D-Glucose <=> Polyphosphate + beta-D-Glucose 6-phosphate (R02187, EC 2.7.1.63). Catalysed by polyphosphate glucokinase: ppgK.
* alpha-D-Glucose <=> Dextrin. Dextrin + H2O <=> D-Glucose + Dextrin (R01791, EC 3.2.1.3). Catalysed by glucoamylase: SLAV_03675.
* alpha-D-Glucose 6-phosphate <=> alpha-D-Glucose. Protein N(pi)-phospho-L-histidine + D-Glucose <=> Protein histidine + alpha-D-Glucose 6-phosphate (R02738, EC 2.7.1.199). Catalysed by sugar PTS system EIIA component: crr (SLAV_30800).
* CTP <=> CMP. CTP + H2O <=> CMP + Diphosphate (R00515, EC 3.6.1.-). Catalysed by nucleoside triphosphate pyrophosphatase: maf (SLAV_14925).
* CMP <=> Cytidine. CMP + H2O <=> Cytidine + Orthophosphate (R00511, EC 3.1.3.5). Catalysed by 5'-nucleotidase: yhcR1, yhcR2; 5'-nucleotidase: nagD; 5'/3'-nucleotidase: surE.
* Cytidine <=> Uridine. Cytidine + H2O <=> Uridine + Ammonia (R01878, EC 3.5.4.5). Catalysed by cytidine deaminase: cdd (SLAV_15105).
* Uridine <=> Uracil. Uridine + H2O <=> Uracil + D-Ribose (R01080, EC 3.2.2.3). Catalysed by inosine/uridine nucleosidase: rihA.
* Uracil <=> Cytosine. Cytosine + H2O <=> Uracil + Ammonia (R00974, EC 3.5.4.1). Catalysed by cytosine/creatinine deaminase: atzC1 (SLAV_16115), codA2 (SLAV_20545).
* Uracil <=> Pseudouridine 5'-phosphate. Uracil + D-Ribose 5-phosphate <=> Pseudouridine 5'-phosphate + H2O (R01055, EC 4.2.1.70). Catalysed by pseudouridylate synthase: psuG1 (SLAV_27710), psuG2 (SLAV_40130).
* CDP <=> CMP. ATP + CMP <=> ADP + CDP (R00512, EC 2.7.4.25). Catalysed by CMP/dCMP kinase: cmk (SLAV_28660).
* dCTP <=> dUTP. dCTP + H2O <=> dUTP + Ammonia (R02325, EC 3.5.4.13). Catalysed by dCTP deaminase: dcd (SLAV_20210).
* dUDP <=> dUMP. ATP + dUMP <=> ADP + dUDP (R02098, EC 2.7.4.9). Catalysed by dTMP kinase: tmk.
* L-Lysine <=> (3S)-3,6-Diaminohexanoate (R00461, EC 5.4.3.2). Catalysed by lysine 2,3-aminomutase: kamA1 (SLAV_34285), kamA2 (SLAV_37380).
* L-Serine <=> Dehydroalanine. L-Serine <=> Dehydroalanine + H2O (R00590, EC 4.3.1.17). Catalysed by L-serine dehydratase: sdaA.
* L-Serine <=> L-Cysteine. L-Serine + Hydrogen sulfide <=> L-Cysteine + H2O (R00891, EC 4.2.1.22). Catalysed by cystathionine beta-synthase: cysM1, cbs.
* L-Serine <=> 5,10-Methylenetetrahydromethanopterin. L-Serine + 5,6,7,8-Tetrahydromethanopterin <=> 5,10-Methylenetetrahydromethanopterin + Glycine + H2O (R09099, EC 2.1.2.1). Catalysed by glycine hydroxymethyltransferase: glyA1, glyA2, glyA3.
* D-Glycerate <=> 2-Hydroxy-3-oxopropanoate. D-Glycerate + NAD+ <=> 2-Hydroxy-3-oxopropanoate + NADH + H+ (R01745, EC 1.1.1.60). Catalysed by 2-hydroxy-3-oxopropionate reductase: garR (SLAV_08780).
